Mada85 (Talon-Jost/SynCom), a genome-scale metabolic model of an organism or community that the file does not name: subsystems with one or two reactions (part 2 of 5)

D-xylose degradation III
- H2O + NADP + 2,5-Dioxopentanoate <-> 2 H+ + 2-Oxoglutarate + NADPH in the cytosol. 2,5-dioxopentanoate:NADP+ 5-oxidoreductase (EC 1.2.1.26), encoded by gnl_DSMZ_unitig_0_quiver_consensus_1029169_1030584 or gnl_DSMZ_unitig_0_quiver_consensus_1041506_1042924 or gnl_DSMZ_unitig_0_quiver_consensus_1611197_1609722 or gnl_DSMZ_unitig_0_quiver_consensus_2522823_2521333 or gnl_DSMZ_unitig_0_quiver_consensus_2972428_2973930 or gnl_DSMZ_unitig_0_quiver_consensus_3159363_3157924 or gnl_DSMZ_unitig_0_quiver_consensus_3275098_3273671.

L-lyxonate degradation
- H2O + NADP + 2,5-Dioxopentanoate <-> 2 H+ + 2-Oxoglutarate + NADPH in the cytosol. 2,5-dioxopentanoate:NADP+ 5-oxidoreductase (EC 1.2.1.26), encoded by gnl_DSMZ_unitig_0_quiver_consensus_1029169_1030584 or gnl_DSMZ_unitig_0_quiver_consensus_1041506_1042924 or gnl_DSMZ_unitig_0_quiver_consensus_1611197_1609722 or gnl_DSMZ_unitig_0_quiver_consensus_2522823_2521333 or gnl_DSMZ_unitig_0_quiver_consensus_2972428_2973930 or gnl_DSMZ_unitig_0_quiver_consensus_3159363_3157924 or gnl_DSMZ_unitig_0_quiver_consensus_3275098_3273671.

D-xylose degradation V
- H2O + NADP + 2,5-Dioxopentanoate <-> 2 H+ + 2-Oxoglutarate + NADPH in the cytosol. 2,5-dioxopentanoate:NADP+ 5-oxidoreductase (EC 1.2.1.26), encoded by gnl_DSMZ_unitig_0_quiver_consensus_1029169_1030584 or gnl_DSMZ_unitig_0_quiver_consensus_1041506_1042924 or gnl_DSMZ_unitig_0_quiver_consensus_1611197_1609722 or gnl_DSMZ_unitig_0_quiver_consensus_2522823_2521333 or gnl_DSMZ_unitig_0_quiver_consensus_2972428_2973930 or gnl_DSMZ_unitig_0_quiver_consensus_3159363_3157924 or gnl_DSMZ_unitig_0_quiver_consensus_3275098_3273671.

oxalate degradation IV
- 2 H+ + O2 + Oxalate -> 2 CO2 + H2O2 in the cytosol. oxalate:oxygen oxidoreductase (EC 1.2.3.4), encoded by gnl_DSMZ_unitig_0_quiver_consensus_853310_854761.

UDP-alpha-D-glucuronate biosynthesis (from UDP-glucose)
- H2O + 2 NAD + UDP-glucose <-> 3 H+ + 2 NADH + UDPglucuronate in the cytosol. UDP-glucose:NAD+ 6-oxidoreductase (EC 1.1.1.22), encoded by gnl_DSMZ_unitig_0_quiver_consensus_2368377_2367217.

teichuronic acid biosynthesis (B. subtilis 168)
- H2O + 2 NAD + UDP-glucose <-> 3 H+ + 2 NADH + UDPglucuronate in the cytosol. UDP-glucose:NAD+ 6-oxidoreductase (EC 1.1.1.22), encoded by gnl_DSMZ_unitig_0_quiver_consensus_2368377_2367217.
- UDP-N-acetylglucosamine <-> UDP-N-acetyl-D-galactosamine in the cytosol. UDP-N-acetyl-D-glucosamine 4-epimerase (EC 5.1.3.2), encoded by gnl_DSMZ_unitig_0_quiver_consensus_771695_770685 or gnl_DSMZ_unitig_0_quiver_consensus_807045_806146.

glycine biosynthesis III
- Glyoxalate + L-Alanine -> Pyruvate + Glycine in the cytosol. L-Alanine:glyoxylate aminotransferase (EC 2.6.1.44), encoded by gnl_DSMZ_unitig_0_quiver_consensus_3102355_3101102.

L-alanine degradation I
- L-Alanine <-> D-Alanine in the cytosol. alanine racemase (EC 5.1.1.10, 5.1.1.1), encoded by gnl_DSMZ_unitig_0_quiver_consensus_2534983_2534297 or gnl_DSMZ_unitig_0_quiver_consensus_2550382_2549342.

ansatrienin biosynthesis
- L-Alanine <-> D-Alanine in the cytosol. alanine racemase (EC 5.1.1.10, 5.1.1.1), encoded by gnl_DSMZ_unitig_0_quiver_consensus_2534983_2534297 or gnl_DSMZ_unitig_0_quiver_consensus_2550382_2549342.

PWY-8072
- L-Alanine <-> D-Alanine in the cytosol. alanine racemase (EC 5.1.1.10, 5.1.1.1), encoded by gnl_DSMZ_unitig_0_quiver_consensus_2534983_2534297 or gnl_DSMZ_unitig_0_quiver_consensus_2550382_2549342.

UDP-N-acetyl-D-galactosamine biosynthesis I
- UDP-N-acetylglucosamine <-> UDP-N-acetyl-D-galactosamine in the cytosol. UDP-N-acetyl-D-glucosamine 4-epimerase (EC 5.1.3.2), encoded by gnl_DSMZ_unitig_0_quiver_consensus_771695_770685 or gnl_DSMZ_unitig_0_quiver_consensus_807045_806146.

UDP-2,3-diacetamido-2,3-dideoxy-alpha-D-mannuronate biosynthesis
- H2O + 2 NAD + UDP-N-acetylglucosamine <-> 3 H+ + 2 NADH + UDP-N-acetyl-D-glucosaminouronate in the cytosol. UDP-N-acetyl-D-glucosamine:NAD+ 6-oxidoreductase (EC 1.1.1.136), encoded by gnl_DSMZ_unitig_0_quiver_consensus_252403_251249.

UDP-N-acetyl-alpha-D-galactosaminuronate biosynthesis
- H2O + 2 NAD + UDP-N-acetylglucosamine <-> 3 H+ + 2 NADH + UDP-N-acetyl-D-glucosaminouronate in the cytosol. UDP-N-acetyl-D-glucosamine:NAD+ 6-oxidoreductase (EC 1.1.1.136), encoded by gnl_DSMZ_unitig_0_quiver_consensus_252403_251249.

6-hydroxymethyl-dihydropterin diphosphate biosynthesis III (Chlamydia)
- 3 H2O + GTP -> PPi + 3 H+ + Formate + 2,5-Diamino-6-(5'-phosphoribosylamino)-4-pyrimidineone in the cytosol. GTP 7,8-8,9-dihydrolase (diphosphate-forming) (EC 3.5.4.25), encoded by gnl_DSMZ_unitig_0_quiver_consensus_2488741_2487566.
- Dihydroneopterin -> Glycolaldehyde + 6-hydroxymethyl dihydropterin in the cytosol. 2-amino-4-hydroxy-6-(D-erythro-1,2,3-trihydroxypropyl)-7,8-dihydropteridine glycolaldehyde-lyase (EC 4.1.2.25), no gene assigned.

L-lysine degradation V
- L-Lysine <-> D-Lysine in the cytosol. lysine racemase (EC 5.1.1.10, 5.1.1.5), encoded by gnl_DSMZ_unitig_0_quiver_consensus_2534983_2534297.
- 2-Oxoglutarate + L-2-Aminoadipate <-> L-Glutamate + 2-Oxoadipate in the cytosol. L-2-Aminoadipate:2-oxoglutarate aminotransferase (EC 2.6.1.39), encoded by gnl_DSMZ_unitig_0_quiver_consensus_3159529_3160731.

aminopropylcadaverine biosynthesis
- H+ + L-Lysine -> CO2 + Cadaverine in the cytosol. L-lysine carboxy-lyase (cadaverine-forming) (EC 4.1.1.18), encoded by gnl_DSMZ_unitig_0_quiver_consensus_129175_127865.

PWY0-1601
- H+ + L-Lysine -> CO2 + Cadaverine in the cytosol. L-lysine carboxy-lyase (cadaverine-forming) (EC 4.1.1.18), encoded by gnl_DSMZ_unitig_0_quiver_consensus_129175_127865.

lupanine biosynthesis
- H+ + L-Lysine -> CO2 + Cadaverine in the cytosol. L-lysine carboxy-lyase (cadaverine-forming) (EC 4.1.1.18), encoded by gnl_DSMZ_unitig_0_quiver_consensus_129175_127865.

desferrioxamine E biosynthesis
- H+ + L-Lysine -> CO2 + Cadaverine in the cytosol. L-lysine carboxy-lyase (cadaverine-forming) (EC 4.1.1.18), encoded by gnl_DSMZ_unitig_0_quiver_consensus_129175_127865.

desferrioxamine B biosynthesis
- H+ + L-Lysine -> CO2 + Cadaverine in the cytosol. L-lysine carboxy-lyase (cadaverine-forming) (EC 4.1.1.18), encoded by gnl_DSMZ_unitig_0_quiver_consensus_129175_127865.

bisucaberin biosynthesis
- H+ + L-Lysine -> CO2 + Cadaverine in the cytosol. L-lysine carboxy-lyase (cadaverine-forming) (EC 4.1.1.18), encoded by gnl_DSMZ_unitig_0_quiver_consensus_129175_127865.

3-dehydroquinate biosynthesis II (archaea)
- ATP + L-Aspartate <-> ADP + 4-Phospho-L-aspartate in the cytosol. ATP:L-aspartate 4-phosphotransferase (EC 2.7.2.4), encoded by gnl_DSMZ_unitig_0_quiver_consensus_2811297_2810086.
- Phosphate + NADP + L-Aspartate4-semialdehyde <-> H+ + NADPH + 4-Phospho-L-aspartate in the cytosol. L-Aspartate-4-semialdehyde:NADP+ oxidoreductase (phosphorylating) (EC 1.2.1.11), encoded by gnl_DSMZ_unitig_0_quiver_consensus_1997944_1996913.

spermidine biosynthesis II
- ATP + L-Aspartate <-> ADP + 4-Phospho-L-aspartate in the cytosol. ATP:L-aspartate 4-phosphotransferase (EC 2.7.2.4), encoded by gnl_DSMZ_unitig_0_quiver_consensus_2811297_2810086.
- Phosphate + NADP + L-Aspartate4-semialdehyde <-> H+ + NADPH + 4-Phospho-L-aspartate in the cytosol. L-Aspartate-4-semialdehyde:NADP+ oxidoreductase (phosphorylating) (EC 1.2.1.11), encoded by gnl_DSMZ_unitig_0_quiver_consensus_1997944_1996913.

grixazone biosynthesis
- ATP + L-Aspartate <-> ADP + 4-Phospho-L-aspartate in the cytosol. ATP:L-aspartate 4-phosphotransferase (EC 2.7.2.4), encoded by gnl_DSMZ_unitig_0_quiver_consensus_2811297_2810086.
- Phosphate + NADP + L-Aspartate4-semialdehyde <-> H+ + NADPH + 4-Phospho-L-aspartate in the cytosol. L-Aspartate-4-semialdehyde:NADP+ oxidoreductase (phosphorylating) (EC 1.2.1.11), encoded by gnl_DSMZ_unitig_0_quiver_consensus_1997944_1996913.

L-methionine biosynthesis IV
- ATP + L-Aspartate <-> ADP + 4-Phospho-L-aspartate in the cytosol. ATP:L-aspartate 4-phosphotransferase (EC 2.7.2.4), encoded by gnl_DSMZ_unitig_0_quiver_consensus_2811297_2810086.
- Phosphate + NADP + L-Aspartate4-semialdehyde <-> H+ + NADPH + 4-Phospho-L-aspartate in the cytosol. L-Aspartate-4-semialdehyde:NADP+ oxidoreductase (phosphorylating) (EC 1.2.1.11), encoded by gnl_DSMZ_unitig_0_quiver_consensus_1997944_1996913.

cremeomycin biosynthesis
- ATP + L-Aspartate <-> ADP + 4-Phospho-L-aspartate in the cytosol. ATP:L-aspartate 4-phosphotransferase (EC 2.7.2.4), encoded by gnl_DSMZ_unitig_0_quiver_consensus_2811297_2810086.
- Phosphate + NADP + L-Aspartate4-semialdehyde <-> H+ + NADPH + 4-Phospho-L-aspartate in the cytosol. L-Aspartate-4-semialdehyde:NADP+ oxidoreductase (phosphorylating) (EC 1.2.1.11), encoded by gnl_DSMZ_unitig_0_quiver_consensus_1997944_1996913.

PWY-6559-2
- ATP + L-Aspartate <-> ADP + 4-Phospho-L-aspartate in the cytosol. ATP:L-aspartate 4-phosphotransferase (EC 2.7.2.4), encoded by gnl_DSMZ_unitig_0_quiver_consensus_2811297_2810086.
- Phosphate + NADP + L-Aspartate4-semialdehyde <-> H+ + NADPH + 4-Phospho-L-aspartate in the cytosol. L-Aspartate-4-semialdehyde:NADP+ oxidoreductase (phosphorylating) (EC 1.2.1.11), encoded by gnl_DSMZ_unitig_0_quiver_consensus_1997944_1996913.

L-asparagine biosynthesis I
- NH3 + ATP + L-Aspartate -> PPi + 2 H+ + AMP + L-Asparagine in the cytosol. L-Aspartate:ammonia ligase (AMP-forming) (EC 6.3.5.4), encoded by gnl_DSMZ_unitig_0_quiver_consensus_2460421_2462223.
- H2O + ATP + L-Glutamine + L-Aspartate -> PPi + 2 H+ + L-Glutamate + AMP + L-Asparagine in the cytosol. L-aspartate:L-glutamine amido-ligase (AMP-forming) (EC 6.3.5.4), encoded by gnl_DSMZ_unitig_0_quiver_consensus_2460421_2462223.

L-asparagine biosynthesis II
- NH3 + ATP + L-Aspartate -> PPi + 2 H+ + AMP + L-Asparagine in the cytosol. L-Aspartate:ammonia ligase (AMP-forming) (EC 6.3.5.4), encoded by gnl_DSMZ_unitig_0_quiver_consensus_2460421_2462223.

PWY-8419
- L-Aspartate -> NH3 + Fumarate in the cytosol. L-Aspartate ammonia-lyase (EC 4.3.1.1), encoded by gnl_DSMZ_unitig_0_quiver_consensus_3124654_3123254.

4-hydroxy-2-nonenal detoxification
- H2O + GSH -> L-Glutamate + Cys-Gly in the cytosol. glutathione gamma-glutamylaminopeptidase (EC 3.4.19.13), encoded by gnl_DSMZ_unitig_0_quiver_consensus_2064800_2063256.

glutathione degradation (DUG pathway-yeast)
- H2O + GSH -> L-Glutamate + Cys-Gly in the cytosol. glutathione gamma-glutamylaminopeptidase (EC 3.4.19.13), encoded by gnl_DSMZ_unitig_0_quiver_consensus_2064800_2063256.
- H2O + Cys-Gly -> Glycine + L-Cysteine in the cytosol. L-cysteinylglycine dipeptidase (EC 3.4.11.1, 3.4.1.1), encoded by gnl_DSMZ_unitig_0_quiver_consensus_1353045_1351909 or gnl_DSMZ_unitig_0_quiver_consensus_485296_484034.

S-(6-hydroxy-4-methylhexan-4-yl)-L-cysteinylglycine biosynthesis
- H2O + GSH -> L-Glutamate + Cys-Gly in the cytosol. glutathione gamma-glutamylaminopeptidase (EC 3.4.19.13), encoded by gnl_DSMZ_unitig_0_quiver_consensus_2064800_2063256.

indole glucosinolate activation (intact plant cell)
- H2O + GSH -> L-Glutamate + Cys-Gly in the cytosol. glutathione gamma-glutamylaminopeptidase (EC 3.4.19.13), encoded by gnl_DSMZ_unitig_0_quiver_consensus_2064800_2063256.

CMP phosphorylation
- H+ + ATP + CMP -> ADP + CDP in the cytosol. ATP:CMP phosphotransferase (EC 2.7.4.22, 2.7.4.14, 2.7.4.5), encoded by gnl_DSMZ_unitig_0_quiver_consensus_1018792_1019511.
- H+ + ATP + dCMP <-> ADP + dCDP in the cytosol. ATP:dCMP phosphotransferase (EC 2.7.4.22, 2.7.4.14, 2.7.4.5), encoded by gnl_DSMZ_unitig_0_quiver_consensus_1018792_1019511.

dissimilatory sulfate reduction I (to hydrogen sufide))
- ATP + Sulfate <-> PPi + APS in the cytosol. ATP:sulfate adenylyltransferase (EC 2.7.7.4), encoded by gnl_DSMZ_unitig_0_quiver_consensus_785268_783973 and gnl_DSMZ_unitig_0_quiver_consensus_786236_785331.
- ATP + Selenate -> PPi + H+ + Adenylylselenate in the cytosol. ATP:selenate adenylyltransferase (EC 2.7.7.4), encoded by gnl_DSMZ_unitig_0_quiver_consensus_785268_783973 and gnl_DSMZ_unitig_0_quiver_consensus_786236_785331.

sulfite oxidation III
- ATP + Sulfate <-> PPi + APS in the cytosol. ATP:sulfate adenylyltransferase (EC 2.7.7.4), encoded by gnl_DSMZ_unitig_0_quiver_consensus_785268_783973 and gnl_DSMZ_unitig_0_quiver_consensus_786236_785331.
- ATP + Selenate -> PPi + H+ + Adenylylselenate in the cytosol. ATP:selenate adenylyltransferase (EC 2.7.7.4), encoded by gnl_DSMZ_unitig_0_quiver_consensus_785268_783973 and gnl_DSMZ_unitig_0_quiver_consensus_786236_785331.

5,6-dimethylbenzimidazole biosynthesis I (aerobic)
- ATP + Riboflavin -> H+ + ADP + FMN in the cytosol. ATP:riboflavin 5'-phosphotransferase (EC 2.7.1.26), encoded by gnl_DSMZ_unitig_0_quiver_consensus_1099289_1100227.

roseoflavin biosynthesis
- ATP + Riboflavin -> H+ + ADP + FMN in the cytosol. ATP:riboflavin 5'-phosphotransferase (EC 2.7.1.26), encoded by gnl_DSMZ_unitig_0_quiver_consensus_1099289_1100227.

vancomycin resistance II
- L-Serine <-> D-Serine in the cytosol. serine racemase (EC 5.1.1.10, 5.1.1.18), encoded by gnl_DSMZ_unitig_0_quiver_consensus_2534983_2534297.
- H2O + Ala-Ala -> 2 D-Alanine in the cytosol. D-Ala-D-Ala dipeptidase (EC 3.4.13.22), no gene assigned.

PWY-8140
- L-Serine <-> D-Serine in the cytosol. serine racemase (EC 5.1.1.10, 5.1.1.18), encoded by gnl_DSMZ_unitig_0_quiver_consensus_2534983_2534297.

betanidin degradation
- H2O2 + Methanol -> 2 H2O + Formaldehyde in the cytosol. methanol:hydrogen-peroxide oxidoreductase (EC 1.11.1.6, 1.11.1.21), encoded by gnl_DSMZ_unitig_0_quiver_consensus_1904728_1906149.

matairesinol biosynthesis
- H2O2 + Methanol -> 2 H2O + Formaldehyde in the cytosol. methanol:hydrogen-peroxide oxidoreductase (EC 1.11.1.6, 1.11.1.21), encoded by gnl_DSMZ_unitig_0_quiver_consensus_1904728_1906149.
- 2 H2O + 4 Semidione -> O2 + 4 Benzenediol in the cytosol. Benzenediol:oxygen oxidoreductase (EC 1.10.3.2), encoded by gnl_DSMZ_unitig_0_quiver_consensus_3262778_3264028.

sesamin biosynthesis
- H2O2 + Methanol -> 2 H2O + Formaldehyde in the cytosol. methanol:hydrogen-peroxide oxidoreductase (EC 1.11.1.6, 1.11.1.21), encoded by gnl_DSMZ_unitig_0_quiver_consensus_1904728_1906149.
- 2 H2O + 4 Semidione -> O2 + 4 Benzenediol in the cytosol. Benzenediol:oxygen oxidoreductase (EC 1.10.3.2), encoded by gnl_DSMZ_unitig_0_quiver_consensus_3262778_3264028.

justicidin B biosynthesis
- H2O2 + Methanol -> 2 H2O + Formaldehyde in the cytosol. methanol:hydrogen-peroxide oxidoreductase (EC 1.11.1.6, 1.11.1.21), encoded by gnl_DSMZ_unitig_0_quiver_consensus_1904728_1906149.
- 2 H2O + 4 Semidione -> O2 + 4 Benzenediol in the cytosol. Benzenediol:oxygen oxidoreductase (EC 1.10.3.2), encoded by gnl_DSMZ_unitig_0_quiver_consensus_3262778_3264028.

baicalein degradation (hydrogen peroxide detoxification)
- H2O2 + Methanol -> 2 H2O + Formaldehyde in the cytosol. methanol:hydrogen-peroxide oxidoreductase (EC 1.11.1.6, 1.11.1.21), encoded by gnl_DSMZ_unitig_0_quiver_consensus_1904728_1906149.

luteolin triglucuronide degradation
- H2O2 + Methanol -> 2 H2O + Formaldehyde in the cytosol. methanol:hydrogen-peroxide oxidoreductase (EC 1.11.1.6, 1.11.1.21), encoded by gnl_DSMZ_unitig_0_quiver_consensus_1904728_1906149.

xanthommatin biosynthesis
- H2O2 + Methanol -> 2 H2O + Formaldehyde in the cytosol. methanol:hydrogen-peroxide oxidoreductase (EC 1.11.1.6, 1.11.1.21), encoded by gnl_DSMZ_unitig_0_quiver_consensus_1904728_1906149.

formaldehyde oxidation IV (thiol-independent)
- H2O + NAD + Formaldehyde -> 2 H+ + NADH + Formate in the cytosol. Formaldehyde:NAD+ oxidoreductase (EC 1.2.1.46), encoded by gnl_DSMZ_unitig_0_quiver_consensus_1029145_1030608 or gnl_DSMZ_unitig_0_quiver_consensus_1041521_1042945 or gnl_DSMZ_unitig_0_quiver_consensus_1611197_1609722 or gnl_DSMZ_unitig_0_quiver_consensus_2972410_2973930 or gnl_DSMZ_unitig_0_quiver_consensus_3159327_3157909.

L-ascorbate biosynthesis VII (plants, D-galacturonate pathway)
- 2 Cytochrome c3+ + L-Galactono-1,4-lactone -> 3 H+ + 2 Cytochrome c2+ + L-Ascorbate in the cytosol. L-Galactono-1,4-lactone:ferricytochrome-c oxidoreductase (EC 1.3.2.3), encoded by gnl_DSMZ_unitig_0_quiver_consensus_478446_479729.
- 2 Cytochrome c3+ + L-Ascorbate -> 2 H+ + 2 Cytochrome c2+ + Dehydroascorbate in the cytosol. rxn07494 (EC 1.3.2.3), encoded by gnl_DSMZ_unitig_0_quiver_consensus_478446_479729.

L-ascorbate biosynthesis I (L-galactose pathway)
- 2 Cytochrome c3+ + L-Galactono-1,4-lactone -> 3 H+ + 2 Cytochrome c2+ + L-Ascorbate in the cytosol. L-Galactono-1,4-lactone:ferricytochrome-c oxidoreductase (EC 1.3.2.3), encoded by gnl_DSMZ_unitig_0_quiver_consensus_478446_479729.
- 2 Cytochrome c3+ + L-Ascorbate -> 2 H+ + 2 Cytochrome c2+ + Dehydroascorbate in the cytosol. rxn07494 (EC 1.3.2.3), encoded by gnl_DSMZ_unitig_0_quiver_consensus_478446_479729.

L-ascorbate degradation III
- 2 H+ + 2 Ascorbate radical -> L-Ascorbate + Dehydroascorbate in the cytosol. rxn02280 (EC 1.11.1.11), no gene assigned.
- H2O2 + L-Ascorbate -> 2 H2O + Dehydroascorbate in the cytosol. L-Ascorbate:hydrogen-peroxide oxidoreductase (EC 1.11.1.11), no gene assigned.

L-ascorbate degradation II (bacterial, aerobic)
- 2 H+ + 2 Ascorbate radical -> L-Ascorbate + Dehydroascorbate in the cytosol. rxn02280 (EC 1.11.1.11), no gene assigned.
- H2O2 + L-Ascorbate -> 2 H2O + Dehydroascorbate in the cytosol. L-Ascorbate:hydrogen-peroxide oxidoreductase (EC 1.11.1.11), no gene assigned.

L-ascorbate biosynthesis IV (animals, D-glucuronate pathway)
- H+ + L-Ascorbate -> L-xylo-Hexulonolactone in the cytosol. rxn00449 (EC 1.1.3.8), encoded by gnl_DSMZ_unitig_0_quiver_consensus_477292_478410 or gnl_DSMZ_unitig_0_quiver_consensus_478437_479726.
- O2 + L-Gulonolactone -> H2O2 + L-xylo-Hexulonolactone in the cytosol. L-gulono-1,4-lactone:oxygen 2-oxidoreductase (EC 1.1.3.8), encoded by gnl_DSMZ_unitig_0_quiver_consensus_477292_478410 or gnl_DSMZ_unitig_0_quiver_consensus_478437_479726.

L-ornithine degradation II (Stickland reaction)
- Ornithine <-> D-Ornithine in the cytosol. ornithine racemase (EC 5.1.1.10, 5.1.1.12), encoded by gnl_DSMZ_unitig_0_quiver_consensus_2534983_2534297.
- Carbamoylphosphate + Ornithine -> Phosphate + H+ + Citrulline in the cytosol. Carbamoyl-phosphate:L-ornithine carbamoyltransferase (EC 2.1.3.3), no gene assigned.

staphyloferrin A biosynthesis
- Ornithine <-> D-Ornithine in the cytosol. ornithine racemase (EC 5.1.1.10, 5.1.1.12), encoded by gnl_DSMZ_unitig_0_quiver_consensus_2534983_2534297.

L-tyrosine degradation II
- 2-Oxoglutarate + L-Tryptophan <-> L-Glutamate + Indolepyruvate in the cytosol. L-Tryptophan:2-oxoglutarate aminotransferase (EC 2.6.1.1, 2.6.1.57, 2.6.1.27), encoded by gnl_DSMZ_unitig_0_quiver_consensus_539449_538238.
- 2-Oxoglutarate + 5-Hydroxy-L-tryptophan <-> L-Glutamate + 5-Hydroxyindolepyruvate in the cytosol. 5-Hydroxy-L-tryptophan:2-oxoglutarate aminotransferase (EC 2.6.1.1, 2.6.1.57, 2.6.1.27), encoded by gnl_DSMZ_unitig_0_quiver_consensus_539449_538238.

4-hydroxyphenylpyruvate biosynthesis
- 2-Oxoglutarate + L-Tryptophan <-> L-Glutamate + Indolepyruvate in the cytosol. L-Tryptophan:2-oxoglutarate aminotransferase (EC 2.6.1.1, 2.6.1.57, 2.6.1.27), encoded by gnl_DSMZ_unitig_0_quiver_consensus_539449_538238.
- 2-Oxoglutarate + 5-Hydroxy-L-tryptophan <-> L-Glutamate + 5-Hydroxyindolepyruvate in the cytosol. 5-Hydroxy-L-tryptophan:2-oxoglutarate aminotransferase (EC 2.6.1.1, 2.6.1.57, 2.6.1.27), encoded by gnl_DSMZ_unitig_0_quiver_consensus_539449_538238.

L-tyrosine degradation IV (to 4-methylphenol)
- 2-Oxoglutarate + L-Tryptophan <-> L-Glutamate + Indolepyruvate in the cytosol. L-Tryptophan:2-oxoglutarate aminotransferase (EC 2.6.1.1, 2.6.1.57, 2.6.1.27), encoded by gnl_DSMZ_unitig_0_quiver_consensus_539449_538238.
- 2-Oxoglutarate + 5-Hydroxy-L-tryptophan <-> L-Glutamate + 5-Hydroxyindolepyruvate in the cytosol. 5-Hydroxy-L-tryptophan:2-oxoglutarate aminotransferase (EC 2.6.1.1, 2.6.1.57, 2.6.1.27), encoded by gnl_DSMZ_unitig_0_quiver_consensus_539449_538238.

atromentin biosynthesis
- 2-Oxoglutarate + L-Tryptophan <-> L-Glutamate + Indolepyruvate in the cytosol. L-Tryptophan:2-oxoglutarate aminotransferase (EC 2.6.1.1, 2.6.1.57, 2.6.1.27), encoded by gnl_DSMZ_unitig_0_quiver_consensus_539449_538238.
- 2-Oxoglutarate + 5-Hydroxy-L-tryptophan <-> L-Glutamate + 5-Hydroxyindolepyruvate in the cytosol. 5-Hydroxy-L-tryptophan:2-oxoglutarate aminotransferase (EC 2.6.1.1, 2.6.1.57, 2.6.1.27), encoded by gnl_DSMZ_unitig_0_quiver_consensus_539449_538238.

L-tryptophan degradation IV (via indole-3-lactate)
- 2-Oxoglutarate + L-Tryptophan <-> L-Glutamate + Indolepyruvate in the cytosol. L-Tryptophan:2-oxoglutarate aminotransferase (EC 2.6.1.1, 2.6.1.57, 2.6.1.27), encoded by gnl_DSMZ_unitig_0_quiver_consensus_539449_538238.
- 2-Oxoglutarate + 5-Hydroxy-L-tryptophan <-> L-Glutamate + 5-Hydroxyindolepyruvate in the cytosol. 5-Hydroxy-L-tryptophan:2-oxoglutarate aminotransferase (EC 2.6.1.1, 2.6.1.57, 2.6.1.27), encoded by gnl_DSMZ_unitig_0_quiver_consensus_539449_538238.

tropane alkaloids biosynthesis
- 2-Oxoglutarate + L-Phenylalanine <-> L-Glutamate + Phenylpyruvate in the cytosol. L-Phenylalanine:2-oxoglutarate aminotransferase (EC 2.6.1.1, 2.6.1.57, 2.6.1.27), encoded by gnl_DSMZ_unitig_0_quiver_consensus_539449_538238.
- 2-Oxoglutarate + L-Tyrosine <-> L-Glutamate + p-hydroxyphenylpyruvate in the cytosol. L-Tyrosine:2-oxoglutarate aminotransferase (EC 2.6.1.1), encoded by gnl_DSMZ_unitig_0_quiver_consensus_539449_538238.

phenylpropanoid biosynthesis, initial reactions
- L-Phenylalanine -> NH3 + (E)-Cinnamate in the cytosol. L-phenylalanine ammonia-lyase (trans-cinnamate-forming) (EC 4.3.1.23, 4.3.1.25), encoded by gnl_DSMZ_unitig_0_quiver_consensus_610911_612419.

ephedrine biosynthesis
- L-Phenylalanine -> NH3 + (E)-Cinnamate in the cytosol. L-phenylalanine ammonia-lyase (trans-cinnamate-forming) (EC 4.3.1.23, 4.3.1.25), encoded by gnl_DSMZ_unitig_0_quiver_consensus_610911_612419.

trans-cinnamoyl-CoA biosynthesis
- L-Phenylalanine -> NH3 + (E)-Cinnamate in the cytosol. L-phenylalanine ammonia-lyase (trans-cinnamate-forming) (EC 4.3.1.23, 4.3.1.25), encoded by gnl_DSMZ_unitig_0_quiver_consensus_610911_612419.

avenanthramide biosynthesis
- L-Phenylalanine -> NH3 + (E)-Cinnamate in the cytosol. L-phenylalanine ammonia-lyase (trans-cinnamate-forming) (EC 4.3.1.23, 4.3.1.25), encoded by gnl_DSMZ_unitig_0_quiver_consensus_610911_612419.
- ATP + CoA + Ferulate -> PPi + H+ + AMP + Feruloyl-CoA in the cytosol. Ferulate:CoA ligase (AMP-forming) (EC 6.2.1.34), encoded by gnl_DSMZ_unitig_0_quiver_consensus_1603439_1601883 or gnl_DSMZ_unitig_0_quiver_consensus_230616_232151 or gnl_DSMZ_unitig_0_quiver_consensus_3286444_3284924 or gnl_DSMZ_unitig_0_quiver_consensus_516688_518130 or gnl_DSMZ_unitig_0_quiver_consensus_912823_911351.

pyruvate fermentation to lactate
- NAD + L-Lactate <-> H+ + Pyruvate + NADH in the cytosol. (S)-Lactate:NAD+ oxidoreductase (EC 1.1.1.27), encoded by gnl_DSMZ_unitig_0_quiver_consensus_153586_152171 or gnl_DSMZ_unitig_0_quiver_consensus_154374_153655 or gnl_DSMZ_unitig_0_quiver_consensus_2364024_2362711 or gnl_DSMZ_unitig_0_quiver_consensus_2364905_2364186.
- NAD + 3-Mercaptolactate <-> H+ + NADH + Mercaptopyruvate in the cytosol. 3-Mercaptolactate:NAD+ oxidoreductase (EC 1.1.1.27), encoded by gnl_DSMZ_unitig_0_quiver_consensus_153586_152171 or gnl_DSMZ_unitig_0_quiver_consensus_154374_153655 or gnl_DSMZ_unitig_0_quiver_consensus_2364024_2362711 or gnl_DSMZ_unitig_0_quiver_consensus_2364905_2364186.

1,2-dichloroethane degradation
- H2O + NADP + Acetaldehyde -> 2 H+ + NADPH + Acetate in the cytosol. Acetaldehyde:NADP+ oxidoreductase (EC 1.2.1.4), encoded by gnl_DSMZ_unitig_0_quiver_consensus_1029169_1030602 or gnl_DSMZ_unitig_0_quiver_consensus_1041464_1042942 or gnl_DSMZ_unitig_0_quiver_consensus_1611197_1609722 or gnl_DSMZ_unitig_0_quiver_consensus_2522847_2521372 or gnl_DSMZ_unitig_0_quiver_consensus_2972428_2973930 or gnl_DSMZ_unitig_0_quiver_consensus_3159363_3157924.
- H2O + NADP + 6-Oxohexanoate <-> 2 H+ + NADPH + Adipate in the cytosol. 6-Oxohexanoate:NADP oxidoreductase (EC 1.2.1.4), encoded by gnl_DSMZ_unitig_0_quiver_consensus_1029169_1030602 or gnl_DSMZ_unitig_0_quiver_consensus_1041464_1042942 or gnl_DSMZ_unitig_0_quiver_consensus_1611197_1609722 or gnl_DSMZ_unitig_0_quiver_consensus_2972428_2973930 or gnl_DSMZ_unitig_0_quiver_consensus_3159363_3157924.

4-aminobutanoate degradation IV
- H2O + NAD + 4-Oxobutanoate -> 2 H+ + NADH + Succinate in the cytosol. Succinate-semialdehyde:NAD+ oxidoreductase (EC 1.2.1.24), encoded by gnl_DSMZ_unitig_0_quiver_consensus_1029169_1030584 or gnl_DSMZ_unitig_0_quiver_consensus_1041515_1042930 or gnl_DSMZ_unitig_0_quiver_consensus_1611197_1609722 or gnl_DSMZ_unitig_0_quiver_consensus_2522823_2521333 or gnl_DSMZ_unitig_0_quiver_consensus_2972428_2973930 or gnl_DSMZ_unitig_0_quiver_consensus_3159363_3157924.

4-aminobutanoate degradation I
- H2O + NAD + 4-Oxobutanoate -> 2 H+ + NADH + Succinate in the cytosol. Succinate-semialdehyde:NAD+ oxidoreductase (EC 1.2.1.24), encoded by gnl_DSMZ_unitig_0_quiver_consensus_1029169_1030584 or gnl_DSMZ_unitig_0_quiver_consensus_1041515_1042930 or gnl_DSMZ_unitig_0_quiver_consensus_1611197_1609722 or gnl_DSMZ_unitig_0_quiver_consensus_2522823_2521333 or gnl_DSMZ_unitig_0_quiver_consensus_2972428_2973930 or gnl_DSMZ_unitig_0_quiver_consensus_3159363_3157924.
- 2-Oxoglutarate + beta-Alanine <-> L-Glutamate + 3-Oxopropanoate in the cytosol. beta-alanine:2-oxoglutarate aminotransferase (EC 2.6.1.120), encoded by gnl_DSMZ_unitig_0_quiver_consensus_1028451_1027147 or gnl_DSMZ_unitig_0_quiver_consensus_3102424_3101120 or gnl_DSMZ_unitig_0_quiver_consensus_3159541_3160728.

N-methylpyrrolidone degradation
- H2O + NAD + 4-Oxobutanoate -> 2 H+ + NADH + Succinate in the cytosol. Succinate-semialdehyde:NAD+ oxidoreductase (EC 1.2.1.24), encoded by gnl_DSMZ_unitig_0_quiver_consensus_1029169_1030584 or gnl_DSMZ_unitig_0_quiver_consensus_1041515_1042930 or gnl_DSMZ_unitig_0_quiver_consensus_1611197_1609722 or gnl_DSMZ_unitig_0_quiver_consensus_2522823_2521333 or gnl_DSMZ_unitig_0_quiver_consensus_2972428_2973930 or gnl_DSMZ_unitig_0_quiver_consensus_3159363_3157924.

4-hydroxyphenylacetate degradation
- H2O + NADP + 4-Oxobutanoate -> 2 H+ + NADPH + Succinate in the cytosol. Succinate-semialdehyde:NADP+ oxidoreductase (EC 1.2.1.79), encoded by gnl_DSMZ_unitig_0_quiver_consensus_1029169_1030584 or gnl_DSMZ_unitig_0_quiver_consensus_1041515_1042930 or gnl_DSMZ_unitig_0_quiver_consensus_1611197_1609722 or gnl_DSMZ_unitig_0_quiver_consensus_2522823_2521333 or gnl_DSMZ_unitig_0_quiver_consensus_2972428_2973930 or gnl_DSMZ_unitig_0_quiver_consensus_3159363_3157924.
- H2O + NAD + 5-Carboxymethyl-2-hydroxymuconic semialdehyde <-> 2 H+ + NADH + 5-Carboxymethyl-2-hydroxymuconate in the cytosol. 5-carboxymethyl-2-hydroxymuconic-semialdehyde:NAD+ oxidoreductase (EC 1.2.1.60), encoded by gnl_DSMZ_unitig_0_quiver_consensus_1029145_1030572 or gnl_DSMZ_unitig_0_quiver_consensus_1041515_1042930 or gnl_DSMZ_unitig_0_quiver_consensus_1611197_1609722 or gnl_DSMZ_unitig_0_quiver_consensus_2522823_2521333 or gnl_DSMZ_unitig_0_quiver_consensus_2972428_2973930 or gnl_DSMZ_unitig_0_quiver_consensus_3159363_3157924 or gnl_DSMZ_unitig_0_quiver_consensus_3275098_3273671.

nicotine degradation I (pyridine pathway)
- H2O + NADP + 4-Oxobutanoate -> 2 H+ + NADPH + Succinate in the cytosol. Succinate-semialdehyde:NADP+ oxidoreductase (EC 1.2.1.79), encoded by gnl_DSMZ_unitig_0_quiver_consensus_1029169_1030584 or gnl_DSMZ_unitig_0_quiver_consensus_1041515_1042930 or gnl_DSMZ_unitig_0_quiver_consensus_1611197_1609722 or gnl_DSMZ_unitig_0_quiver_consensus_2522823_2521333 or gnl_DSMZ_unitig_0_quiver_consensus_2972428_2973930 or gnl_DSMZ_unitig_0_quiver_consensus_3159363_3157924.
- 2-Oxoglutarate + beta-Alanine <-> L-Glutamate + 3-Oxopropanoate in the cytosol. beta-alanine:2-oxoglutarate aminotransferase (EC 2.6.1.120), encoded by gnl_DSMZ_unitig_0_quiver_consensus_1028451_1027147 or gnl_DSMZ_unitig_0_quiver_consensus_3102424_3101120 or gnl_DSMZ_unitig_0_quiver_consensus_3159541_3160728.

4-aminobutanoate degradation II
- H2O + NADP + 4-Oxobutanoate -> 2 H+ + NADPH + Succinate in the cytosol. Succinate-semialdehyde:NADP+ oxidoreductase (EC 1.2.1.79), encoded by gnl_DSMZ_unitig_0_quiver_consensus_1029169_1030584 or gnl_DSMZ_unitig_0_quiver_consensus_1041515_1042930 or gnl_DSMZ_unitig_0_quiver_consensus_1611197_1609722 or gnl_DSMZ_unitig_0_quiver_consensus_2522823_2521333 or gnl_DSMZ_unitig_0_quiver_consensus_2972428_2973930 or gnl_DSMZ_unitig_0_quiver_consensus_3159363_3157924.
- 2-Oxoglutarate + beta-Alanine <-> L-Glutamate + 3-Oxopropanoate in the cytosol. beta-alanine:2-oxoglutarate aminotransferase (EC 2.6.1.120), encoded by gnl_DSMZ_unitig_0_quiver_consensus_1028451_1027147 or gnl_DSMZ_unitig_0_quiver_consensus_3102424_3101120 or gnl_DSMZ_unitig_0_quiver_consensus_3159541_3160728.

nicotine degradation II (pyrrolidine pathway)
- H2O + NADP + 4-Oxobutanoate -> 2 H+ + NADPH + Succinate in the cytosol. Succinate-semialdehyde:NADP+ oxidoreductase (EC 1.2.1.79), encoded by gnl_DSMZ_unitig_0_quiver_consensus_1029169_1030584 or gnl_DSMZ_unitig_0_quiver_consensus_1041515_1042930 or gnl_DSMZ_unitig_0_quiver_consensus_1611197_1609722 or gnl_DSMZ_unitig_0_quiver_consensus_2522823_2521333 or gnl_DSMZ_unitig_0_quiver_consensus_2972428_2973930 or gnl_DSMZ_unitig_0_quiver_consensus_3159363_3157924.

L-lysine biosynthesis IV
- H2O + NAD + Saccharopine <-> H+ + NADH + 2-Oxoglutarate + L-Lysine in the cytosol. N6-(L-1,3-Dicarboxypropyl)-L-lysine:NAD+ oxidoreductase (L-lysine-forming) (EC 1.5.1.7), encoded by gnl_DSMZ_unitig_0_quiver_consensus_3075640_3076926.
- 2-Oxoglutarate + L-2-Aminoadipate <-> L-Glutamate + 2-Oxoadipate in the cytosol. L-2-Aminoadipate:2-oxoglutarate aminotransferase (EC 2.6.1.39), encoded by gnl_DSMZ_unitig_0_quiver_consensus_3159529_3160731.

jadomycin biosynthesis
- ATP + H2CO3 + Acetyl-CoA -> Phosphate + H+ + ADP + Malonyl-CoA in the cytosol. Acetyl-CoA:carbon-dioxide ligase (ADP-forming) (EC 6.4.1.2), encoded by gnl_DSMZ_unitig_0_quiver_consensus_1163988_1162537 and (gnl_DSMZ_unitig_0_quiver_consensus_1953370_1954752 or gnl_DSMZ_unitig_0_quiver_consensus_2374985_2376556 or gnl_DSMZ_unitig_0_quiver_consensus_2390701_2389217 or gnl_DSMZ_unitig_0_quiver_consensus_522999_526190).

glycine biosynthesis IV
- L-Threonine -> Glycine + Acetaldehyde in the cytosol. L-threonine acetaldehyde-lyase (glycine-forming) (EC 4.1.2.48, 4.1.2.5), encoded by gnl_DSMZ_unitig_0_quiver_consensus_1038296_1037277.
- L-Allothreonine <-> Glycine + Acetaldehyde in the cytosol. L-Allothreonine acetaldehyde-lyase (EC 4.1.2.48, 4.1.2.5), encoded by gnl_DSMZ_unitig_0_quiver_consensus_1038296_1037277.

L-threonine degradation IV
- L-Threonine -> Glycine + Acetaldehyde in the cytosol. L-threonine acetaldehyde-lyase (glycine-forming) (EC 4.1.2.48, 4.1.2.5), encoded by gnl_DSMZ_unitig_0_quiver_consensus_1038296_1037277.
- L-Allothreonine <-> Glycine + Acetaldehyde in the cytosol. L-Allothreonine acetaldehyde-lyase (EC 4.1.2.48, 4.1.2.5), encoded by gnl_DSMZ_unitig_0_quiver_consensus_1038296_1037277.

urea degradation I
- ATP + H2CO3 + Urea -> Phosphate + H+ + ADP + Allophanate in the cytosol. Urea:carbon-dioxide ligase (ADP-forming) (EC 6.3.4.6, 3.5.1.45), encoded by gnl_DSMZ_unitig_0_quiver_consensus_1835016_1831717.
- H2O + CO2 + ATP + Urea -> Phosphate + 2 H+ + ADP + Allophanate in the cytosol. Urea carboxylase (EC 6.3.4.6, 3.5.1.45), encoded by gnl_DSMZ_unitig_0_quiver_consensus_1835016_1831717.

L-cysteine degradation II
- H2O + L-Cysteine -> H+ + Pyruvate + NH3 + H2S in the cytosol. L-Cysteine hydrogen-sulfide-lyase (deaminating; pyruvate-forming) (EC 4.4.1.1, 4.2.1.15), encoded by gnl_DSMZ_unitig_0_quiver_consensus_1164917_1166221 or gnl_DSMZ_unitig_0_quiver_consensus_1931995_1930985 or gnl_DSMZ_unitig_0_quiver_consensus_2573318_2572194 or gnl_DSMZ_unitig_0_quiver_consensus_966678_965632.

nitrate reduction V (assimilatory)
- 5 H+ + Nitrite + 3 NADPH -> 2 H2O + NH3 + 3 NADP in the cytosol. Nitrite reductase (NAD(P)H) (EC 1.7.1.4, 1.6.6.4), encoded by gnl_DSMZ_unitig_0_quiver_consensus_2233466_2235964.

nitrate reduction II (assimilatory)
- H+ + NADH + Nitrate -> H2O + Nitrite + NAD in the cytosol. nitrite:NAD+ oxidoreductase (EC 1.7.1.1, 1.6.6.1), encoded by gnl_DSMZ_unitig_0_quiver_consensus_2229686_2231830 and gnl_DSMZ_unitig_0_quiver_consensus_2231914_2233320.
- 8 H+ + Nitrite + 6 Reducedferredoxin -> 2 H2O + NH3 + 6 Oxidizedferredoxin in the cytosol. Ammonia:ferredoxin oxidoreductase (EC 1.7.7.1), encoded by gnl_DSMZ_unitig_0_quiver_consensus_1701905_1700283.

3-oxoadipate degradation
- CoA + 3-Oxoadipyl-CoA -> Acetyl-CoA + Succinyl-CoA in the cytosol. Succinyl-CoA:acetyl-CoA C-acyltransferase (EC 2.3.1.9, 2.3.1.16), encoded by gnl_DSMZ_unitig_0_quiver_consensus_1499749_1501008 or gnl_DSMZ_unitig_0_quiver_consensus_2292460_2293506.

4-methylcatechol degradation (ortho cleavage)
- CoA + 3-Oxoadipyl-CoA -> Acetyl-CoA + Succinyl-CoA in the cytosol. Succinyl-CoA:acetyl-CoA C-acyltransferase (EC 2.3.1.9, 2.3.1.16), encoded by gnl_DSMZ_unitig_0_quiver_consensus_1499749_1501008 or gnl_DSMZ_unitig_0_quiver_consensus_2292460_2293506.

CDP-diacylglycerol biosynthesis II
- H+ + NADH + Glycerone-phosphate -> NAD + Glycerol-3-phosphate in the cytosol. sn-Glycerol-3-phosphate:NAD+ 2-oxidoreductase (EC 1.1.1.94), encoded by gnl_DSMZ_unitig_0_quiver_consensus_964553_965539.
- H+ + NADPH + Glycerone-phosphate -> NADP + Glycerol-3-phosphate in the cytosol. sn-Glycerol-3-phosphate:NADP+ 2-oxidoreductase (EC 1.1.1.94), encoded by gnl_DSMZ_unitig_0_quiver_consensus_964553_965539.

CDP-diacylglycerol biosynthesis I
- H+ + NADH + Glycerone-phosphate -> NAD + Glycerol-3-phosphate in the cytosol. sn-Glycerol-3-phosphate:NAD+ 2-oxidoreductase (EC 1.1.1.94), encoded by gnl_DSMZ_unitig_0_quiver_consensus_964553_965539.
- H+ + NADPH + Glycerone-phosphate -> NADP + Glycerol-3-phosphate in the cytosol. sn-Glycerol-3-phosphate:NADP+ 2-oxidoreductase (EC 1.1.1.94), encoded by gnl_DSMZ_unitig_0_quiver_consensus_964553_965539.

CDP-diacylglycerol biosynthesis III
- H+ + NADH + Glycerone-phosphate -> NAD + Glycerol-3-phosphate in the cytosol. sn-Glycerol-3-phosphate:NAD+ 2-oxidoreductase (EC 1.1.1.94), encoded by gnl_DSMZ_unitig_0_quiver_consensus_964553_965539.
- H+ + NADPH + Glycerone-phosphate -> NADP + Glycerol-3-phosphate in the cytosol. sn-Glycerol-3-phosphate:NADP+ 2-oxidoreductase (EC 1.1.1.94), encoded by gnl_DSMZ_unitig_0_quiver_consensus_964553_965539.

phosphatidate biosynthesis (yeast)
- H+ + NADH + Glycerone-phosphate -> NAD + Glycerol-3-phosphate in the cytosol. sn-Glycerol-3-phosphate:NAD+ 2-oxidoreductase (EC 1.1.1.94), encoded by gnl_DSMZ_unitig_0_quiver_consensus_964553_965539.

thiosulfate oxidation I (to tetrathionate)
- 3 H+ + 3 NADPH + Sulfite -> 3 H2O + 3 NADP + H2S in the cytosol. hydrogen-sulfide:NADP+ oxidoreductase (EC 1.8.1.2), no gene assigned.

glutathione biosynthesis
- ATP + L-Glutamate + L-Cysteine -> Phosphate + H+ + ADP + gamma-Glutamylcysteine in the cytosol. L-Glutamate:L-cysteine gamma-ligase (ADP-forming) (EC 6.3.2.2), encoded by gnl_DSMZ_unitig_0_quiver_consensus_593609_592488.

homoglutathione biosynthesis
- ATP + L-Glutamate + L-Cysteine -> Phosphate + H+ + ADP + gamma-Glutamylcysteine in the cytosol. L-Glutamate:L-cysteine gamma-ligase (ADP-forming) (EC 6.3.2.2), encoded by gnl_DSMZ_unitig_0_quiver_consensus_593609_592488.

ophthalmate biosynthesis
- ATP + L-Glutamate + L-Cysteine -> Phosphate + H+ + ADP + gamma-Glutamylcysteine in the cytosol. L-Glutamate:L-cysteine gamma-ligase (ADP-forming) (EC 6.3.2.2), encoded by gnl_DSMZ_unitig_0_quiver_consensus_593609_592488.

L-cysteine degradation III
- 2-Oxoglutarate + L-Cysteine <-> L-Glutamate + Mercaptopyruvate in the cytosol. L-Cysteine:2-oxoglutarate aminotransferase (EC 2.6.1.1), encoded by gnl_DSMZ_unitig_0_quiver_consensus_539449_538238.

L-cysteine biosynthesis VIII (Thermococcus kodakarensis)
- H2S + O-Acetyl-L-serine -> Acetate + L-Cysteine in the cytosol. O3-acetyl-L-serine:hydrogen-sulfide 2-amino-2-carboxyethyltransferase (EC 2.5.1.47), encoded by gnl_DSMZ_unitig_0_quiver_consensus_2574755_2573382 or gnl_DSMZ_unitig_0_quiver_consensus_2873559_2872642.

muropeptide degradation
- H2O + Cys-Gly -> Glycine + L-Cysteine in the cytosol. L-cysteinylglycine dipeptidase (EC 3.4.11.1, 3.4.1.1), encoded by gnl_DSMZ_unitig_0_quiver_consensus_1353045_1351909 or gnl_DSMZ_unitig_0_quiver_consensus_485296_484034.

PWY3
- H2O + Cys-Gly -> Glycine + L-Cysteine in the cytosol. L-cysteinylglycine dipeptidase (EC 3.4.11.1, 3.4.1.1), encoded by gnl_DSMZ_unitig_0_quiver_consensus_1353045_1351909 or gnl_DSMZ_unitig_0_quiver_consensus_485296_484034.
- H2O + R-S-Cysteinylglycine <-> H+ + Glycine + R-S-Alanine in the cytosol. rxn12003 (EC 3.4.11.1, 3.4.1.1), encoded by gnl_DSMZ_unitig_0_quiver_consensus_1353045_1351909 or gnl_DSMZ_unitig_0_quiver_consensus_485296_484034.

PWY-8120
- 2-Oxoglutarate + beta-Alanine <-> L-Glutamate + 3-Oxopropanoate in the cytosol. beta-alanine:2-oxoglutarate aminotransferase (EC 2.6.1.120), encoded by gnl_DSMZ_unitig_0_quiver_consensus_1028451_1027147 or gnl_DSMZ_unitig_0_quiver_consensus_3102424_3101120 or gnl_DSMZ_unitig_0_quiver_consensus_3159541_3160728.